One subsystem of pair3_60-190GAP (csiro/PLUM), a genome-scale metabolic model of Pseudomonas aeruginosa PAO1: 1 reaction.
The model file names no subsystems; reactions are grouped by the subsystem or pathway that their identifiers have in BiGG, VMH, KEGG or MetaCyc, so a group may be only a fragment of its pathway.

Boundary reactions, cytosol, closed by default: Nicotinamide adenine dinucleotide - reduced.

Subsystem: '